Pathway: Carbon fixation pathways in prokaryotes - Streptococcus parasanguinis FW213
KEGG pathway scf00720
Organism: Streptococcus parasanguinis FW213 (Prokaryotes > Bacteria > Bacilli > Streptococcus)
Genes are placed on KEGG's reference pathway by orthology. The organism may not use every step.
Class: Metabolism > Energy metabolism

Carbon fixation is an important pathway for autotrophs living in various environments. Plants and cyanobacteria fix CO2 as organic compounds using solar energy mainly by the reductive pentose phosphate cycle (also called Calvin cycle, Calvin-Benson cycle, or Calvin-Benson-Bassham cycle). There are, at least, five additional carbon fixation pathways known to exist in autotrophic bacteria and archaea, which differ in reducing compounds, energy source, and oxygen sensitivity of enzymes. (i) The reductive citric acid cycle (Arnon-Buchanan cycle) is found in microaerophiles and anaerobes, such as green sulfur bacteria. In one complete turn of this cycle, four molecules of CO2 are fixed by the enzymes that are sensitive to oxygen, resulting in the production of one molecule of oxaloacetate, which is itself an intermediate of the cycle. (ii) The reductive acetyl-CoA pathway (Wood-Ljungdahl pathway) is found in strictly anaerobic bacteria and archaea (Proteobacteria, Planctomycetes, Spirochaetes, and Euryarchaeota), some of which are methane-forming. A bifunctional enzyme, carbon monoxide dehydrogenase/acetyl-CoA synthase, catalyzes the reactions from CO2 to CO and from CO2 to a methyl group, and then to generate acetyl-CoA. (iii) The 3-hydroxypropionate bicycle is found in some green non-sulphur bacteria of the family Chloroflexaceae. In one complete turn of this bicycle, three molecules of bicarbonate are converted into one molecule of pyruvate. In addition, this bicycle provides the secondary benefit of useful intermediates for biosynthesis: acetyl-CoA, glyoxylate, and succinyl-CoA. (iv) The hydroxypropionate-hydroxybutyrate cycle is found in aerobic Crenarchaeota, Acidianus, Metallosphaera, and Sulfolobales. Some of the intermediates and the carboxylation reactions are the same as in the 3-hydroxypropionate bicycle. One complete turn of this cycle generates two molecules of acetyl-CoA, one of which is reutilized in the the cycle and the other is removed for cell material biosynthesis. (v) The dicarboxylate-hydroxybutyrate cycle was named after its intermediates: succinate (a kind of dicarboxylate) and hydroxybutyrate. This cycle has been found only in Ignicoccus hospitals, a strictly anaerobic hyperthermophilic archaea. Recent genome study suggests that this cycle may exist in Desulfurococcales (to which Ignicoccus belongs) and Thermoproteales (a taxon close to the origin of archaea). The first half of the cycle, from acetyl-CoA to succinate-CoA, corresponds to the reductive citric acid cycle and the latter half of the cycle, from succinate-CoA to two molecules of acetyl-CoA, corresponds to the hydroxypropionate-hydroxybutyrate cycle.

Phosphate acetyltransferase-acetate kinase pathway, acetyl-CoA => acetate (module M00579, complete in this genome):
1. Acetyl-CoA <=> Acetyl phosphate. Acetyl-CoA + Orthophosphate <=> CoA + Acetyl phosphate (R00230, EC 2.3.1.8). Catalysed by phosphate acetyltransferase: Spaf_0992.
2. Acetyl phosphate <=> Acetate. ATP + Acetate <=> ADP + Acetyl phosphate (R00315, EC 2.7.2.1). Catalysed by acetate kinase: ackA (Spaf_0293).

Further reactions:
Acetyl-CoA => Malonyl-CoA. ATP + Acetyl-CoA + HCO3- <=> ADP + Orthophosphate + Malonyl-CoA (R00742, EC 6.4.1.2). Catalysed by acetyl-CoA carboxylase, biotin carboxylase subunit: accC (Spaf_0161); acetyl-CoA carboxylase carboxyl transferase subunit alpha: accA (Spaf_0163); acetyl-CoA carboxylase carboxyl transferase subunit beta: accD (Spaf_0162); acetyl-CoA carboxylase biotin carboxyl carrier protein: accB (Spaf_0159).
Pyruvate => Phosphoenolpyruvate. ATP + Pyruvate + Orthophosphate <=> AMP + Phosphoenolpyruvate + Diphosphate (R00206, EC 2.7.9.1). Catalysed by pyruvate, orthophosphate dikinase: ppdK (Spaf_1269).
Phosphoenolpyruvate => Oxaloacetate. Orthophosphate + Oxaloacetate <=> H2O + Phosphoenolpyruvate + CO2 (R00345, EC 4.1.1.31). Catalysed by phosphoenolpyruvate carboxylase: Spaf_1440.
Formate + Tetrahydrofolate => 10-Formyltetrahydrofolate. Tetrahydrofolate + Formate + ATP <=> ADP + Orthophosphate + 10-Formyltetrahydrofolate (R00943, EC 6.3.4.3). Catalysed by formate--tetrahydrofolate ligase: Spaf_1719, Spaf_1002.
10-Formyltetrahydrofolate => 5,10-Methenyltetrahydrofolate. 5,10-Methenyltetrahydrofolate + H2O <=> 10-Formyltetrahydrofolate + H+ (R01655, EC 3.5.4.9). Catalysed by methylenetetrahydrofolate dehydrogenase (NADP+) / methenyltetrahydrofolate cyclohydrolase: folD (Spaf_0598); methenyltetrahydrofolate cyclohydrolase: Spaf_1718.
5,10-Methenyltetrahydrofolate => 5,10-Methylenetetrahydrofolate. 5,10-Methylenetetrahydrofolate + NADP+ <=> 5,10-Methenyltetrahydrofolate + NADPH (R01220, EC 1.5.1.5). Catalysed by methylenetetrahydrofolate dehydrogenase (NADP+) / methenyltetrahydrofolate cyclohydrolase: folD.
5,10-Methylenetetrahydrofolate => 5-Methyltetrahydrofolate. 5-Methyltetrahydrofolate + NAD+ <=> 5,10-Methylenetetrahydrofolate + NADH + H+ (R07168, EC 1.5.1.54). Catalysed by methylenetetrahydrofolate reductase (NADH): metF (Spaf_1725).

Modules complete in this genome:
Phosphate acetyltransferase-acetate kinase pathway, acetyl-CoA => acetate (M00579)
